121 (SBRG/bigg_models), a genome-scale metabolic model of an organism or community that the file does not name: subsystems with one or two reactions

Transport Outer Membrane
1. Salmochelin S4 Fe III transport via ton system extracellular
   H+ [periplasm] + Salmochelin-S4-Fe-III [extracellular] → H+ [cytosol] + Salmochelin-S4-Fe-III [periplasm]
   Genes: (E2348C_0485 or E2348C_2301) and (E2348C_1379 and E2348C_3292 and E2348C_3293)

Histidine metabolism
1. UROCANH
   Urocanate + H2O → 4-Imidazolone-5-propanoate  (cytosol) Closed in the default model.

1 2 Propanediol Catabolism
1. Methylmalonate-semialdehyde dehydrogenase (propanol), EC 1.2.1.87
   NAD+ + CoA + Propanal ⇌ NADH + H+ + Propanoyl-CoA  (cytosol)
   Genes: E2348C_2143
2. Alcohol dehydrogenase Propanal, EC 1.1.1.1, 1.1.1.2, 1.1.1.202
   Propanal + H+ + NADH ⇌ 1-Propanol + NAD+  (cytosol)
   Genes: E2348C_2144

Translation
1. Pseudouridylate synthase
   2 H+ + alpha-D-Ribose 5-phosphate + Uracil → Pseudouridine 5-phosphate + H2O  (cytosol)
   Genes: E2348C_2868

Glutamate metabolism
1. Glutamate synthase (NADPH), EC 1.4.1.13
   NADPH + H+ + 2-Oxoglutarate + L-Glutamine → 2 L-Glutamate + NADP+  (cytosol)
   Genes: E2348C_3491 and E2348C_3492

Tranpsort, Inner Membrane
1. L-galactonate transport via proton symport (periplasm)
   L-Galactonate [periplasm] + H+ [periplasm] → L-Galactonate [cytosol] + H+ [cytosol]
   Genes: E2348C_4274

Glycerolipid Metabolism
1. Glycerol dehydratase, EC 4.2.1.30
   Glycerol → H2O + 3-Hydroxypropanal  (cytosol)
   Genes: E2348C_2133 and E2348C_2132 and E2348C_2134

Tryptophan metabolism
1. Tryptophan transaminase, EC 2.6.1.27
   2-Oxoglutarate + L-Tryptophan ⇌ Indolepyruvate + L-Glutamate  (cytosol)
   Genes: E2348C_4369 or E2348C_4369

Benzoate degradation
1. 3-oxoadipyl-CoA thiolase, EC 2.3.1.16, 2.3.1.174
   CoA + 3-Oxoadipyl-CoA → Acetyl-CoA + Succinyl-CoA  (cytosol)
   Genes: E2348C_3115

purine metabolism
1. DAMPK
   ATP + dAMP ⇌ dADP + ADP  (cytosol)
   Genes: E2348C_0409

penicillin breakdown
1. Penicillin transport via outer membrane porin
   Penicillin G [extracellular] ⇌ Penicillin G [periplasm]
   Genes: E2348C_0234 or E2348C_0922 or E2348C_1538 or E2348C_2360
2. 6 aminopenicillanic acid transport via outer membrane porin
   6 Aminopenicillanic acid [extracellular] ⇌ 6 Aminopenicillanic acid [periplasm]
   Genes: E2348C_0234 or E2348C_0922 or E2348C_1538 or E2348C_2360

Aromatic Acid Breakdown
1. Phenylacetic acid transport via outer membrane porin
   Phenylacetic acid [extracellular] ⇌ Phenylacetic acid [periplasm]
   Genes: E2348C_0234 or E2348C_0922 or E2348C_1538 or E2348C_2360